AGORA2 Blautia nov ERR2230072: Glutamate metabolism
Organism: Blautia nov ERR2230072
5 reactions and 11 genes.

1. glutamate racemase (GLUR), EC 5.1.1.3
   D-Glutamate ⇌ L-glutamate  (cytosol)
   Genes: ERR2230072.contigs.RAST.CDS.954

2. Glutamine Synthetase (GLNS), EC 6.3.1.2
   ATP + L-glutamate + Ammonium → ADP + L-glutamine + H+ + phosphate  (cytosol)
   Genes: (ERR2230072.contigs.RAST.CDS.1672 or ERR2230072.contigs.RAST.CDS.116) or ERR2230072.contigs.RAST.CDS.121

3. glutaminase (GLUN), EC 1.4.1.13, 1.4.7.1, 3.5.1.2, 3.5.1.38, 4.3.3.6, 6.3.4.2, 6.3.5.2, 6.3.5.4, 6.3.5.5
   L-glutamine + H2O → L-glutamate + Ammonium  (cytosol)
   Genes: ERR2230072.contigs.RAST.CDS.1544

4. glutamate dehydrogenase (NADP) (GLUDy), EC 1.4.1.4
   L-glutamate + H2O + NADP+ ⇌ 2-Oxoglutarate + H+ + NADPH + Ammonium  (cytosol)
   Genes: ERR2230072.contigs.RAST.CDS.2865

5. L-Glutamate:NADP+ oxidoreductase (transaminating) (GLUOX), EC 1.4.1.13
   2 L-glutamate + NADP+ ⇌ 2-Oxoglutarate + L-glutamine + H+ + NADPH  (cytosol)
   Genes: (ERR2230072.contigs.RAST.CDS.1113 or ERR2230072.contigs.RAST.CDS.119 or ERR2230072.contigs.RAST.CDS.1911) and (ERR2230072.contigs.RAST.CDS.120 or ERR2230072.contigs.RAST.CDS.2127)